Probable phospholipid-transporting ATPase IH (gene ATP11A, UniProt P98196, HMDBP01132, locus 13q34); also called ATPase IS, ATPase class VI type 11A (part 16 of 22)

Organism: Homo sapiens

Associated metabolites
PA(20:4(5E,8Z,12Z,14Z)-OH(11R)/i-22:0); PA(20:4(5E,8Z,12Z,14Z)-OH(11R)/i-24:0); PA(20:4(5E,8Z,12Z,14Z)-OH(11R)/P-16:0); PA(20:4(5Z,7E,11Z,14Z)-OH(9)/10:0); PA(20:4(5Z,7E,11Z,14Z)-OH(9)/12:0); PA(20:4(5Z,7E,11Z,14Z)-OH(9)/13:0); PA(20:4(5Z,7E,11Z,14Z)-OH(9)/14:0); PA(20:4(5Z,7E,11Z,14Z)-OH(9)/14:1(9Z)); PA(20:4(5Z,7E,11Z,14Z)-OH(9)/15:0); PA(20:4(5Z,7E,11Z,14Z)-OH(9)/16:0); PA(20:4(5Z,7E,11Z,14Z)-OH(9)/16:1(9Z)); PA(20:4(5Z,7E,11Z,14Z)-OH(9)/17:0); PA(20:4(5Z,7E,11Z,14Z)-OH(9)/18:0); PA(20:4(5Z,7E,11Z,14Z)-OH(9)/18:1(11Z)); PA(20:4(5Z,7E,11Z,14Z)-OH(9)/18:1(9Z)); PA(20:4(5Z,7E,11Z,14Z)-OH(9)/18:2(9Z,11Z)); PA(20:4(5Z,7E,11Z,14Z)-OH(9)/18:2(9Z,12Z)); PA(20:4(5Z,7E,11Z,14Z)-OH(9)/18:3(6Z,9Z,12Z)); PA(20:4(5Z,7E,11Z,14Z)-OH(9)/18:3(9Z,12Z,15Z)); PA(20:4(5Z,7E,11Z,14Z)-OH(9)/18:4(6Z,9Z,12Z,15Z)); PA(20:4(5Z,7E,11Z,14Z)-OH(9)/19:0); PA(20:4(5Z,7E,11Z,14Z)-OH(9)/19:2(10Z,13Z)); PA(20:4(5Z,7E,11Z,14Z)-OH(9)/20:0); PA(20:4(5Z,7E,11Z,14Z)-OH(9)/20:1(11Z)); PA(20:4(5Z,7E,11Z,14Z)-OH(9)/20:2(11Z,14Z)); PA(20:4(5Z,7E,11Z,14Z)-OH(9)/20:3(5Z,8Z,11Z)); PA(20:4(5Z,7E,11Z,14Z)-OH(9)/20:3(8Z,11Z,14Z)); PA(20:4(5Z,7E,11Z,14Z)-OH(9)/20:4(5Z,8Z,11Z,14Z)); PA(20:4(5Z,7E,11Z,14Z)-OH(9)/20:4(8Z,11Z,14Z,17Z)); PA(20:4(5Z,7E,11Z,14Z)-OH(9)/20:5(5Z,8Z,11Z,14Z,17Z)); PA(20:4(5Z,7E,11Z,14Z)-OH(9)/21:0); PA(20:4(5Z,7E,11Z,14Z)-OH(9)/22:0); PA(20:4(5Z,7E,11Z,14Z)-OH(9)/22:1(13Z)); PA(20:4(5Z,7E,11Z,14Z)-OH(9)/22:2(13Z,16Z)); PA(20:4(5Z,7E,11Z,14Z)-OH(9)/22:4(7Z,10Z,13Z,16Z)); PA(20:4(5Z,7E,11Z,14Z)-OH(9)/22:5(4Z,7Z,10Z,13Z,16Z)); PA(20:4(5Z,7E,11Z,14Z)-OH(9)/22:5(7Z,10Z,13Z,16Z,19Z)); PA(20:4(5Z,7E,11Z,14Z)-OH(9)/22:6(4Z,7Z,10Z,13Z,16Z,19Z)); PA(20:4(5Z,7E,11Z,14Z)-OH(9)/24:0); PA(20:4(5Z,7E,11Z,14Z)-OH(9)/24:1(15Z)); PA(20:4(5Z,7E,11Z,14Z)-OH(9)/2:0); PA(20:4(5Z,7E,11Z,14Z)-OH(9)/8:0); PA(20:4(5Z,7E,11Z,14Z)-OH(9)/a-13:0); PA(20:4(5Z,7E,11Z,14Z)-OH(9)/a-15:0); PA(20:4(5Z,7E,11Z,14Z)-OH(9)/a-17:0); PA(20:4(5Z,7E,11Z,14Z)-OH(9)/a-21:0); PA(20:4(5Z,7E,11Z,14Z)-OH(9)/a-25:0); PA(20:4(5Z,7E,11Z,14Z)-OH(9)/i-12:0); PA(20:4(5Z,7E,11Z,14Z)-OH(9)/i-13:0); PA(20:4(5Z,7E,11Z,14Z)-OH(9)/i-14:0); PA(20:4(5Z,7E,11Z,14Z)-OH(9)/i-15:0); PA(20:4(5Z,7E,11Z,14Z)-OH(9)/i-16:0); PA(20:4(5Z,7E,11Z,14Z)-OH(9)/i-17:0); PA(20:4(5Z,7E,11Z,14Z)-OH(9)/i-18:0); PA(20:4(5Z,7E,11Z,14Z)-OH(9)/i-19:0); PA(20:4(5Z,7E,11Z,14Z)-OH(9)/i-20:0); PA(20:4(5Z,7E,11Z,14Z)-OH(9)/i-21:0); PA(20:4(5Z,7E,11Z,14Z)-OH(9)/i-22:0); PA(20:4(5Z,7E,11Z,14Z)-OH(9)/i-24:0); PA(20:4(5Z,7E,11Z,14Z)-OH(9)/P-16:0); PA(20:4(5Z,8Z,10E,14Z)-OH(12S)/10:0); PA(20:4(5Z,8Z,10E,14Z)-OH(12S)/12:0); PA(20:4(5Z,8Z,10E,14Z)-OH(12S)/13:0); PA(20:4(5Z,8Z,10E,14Z)-OH(12S)/14:0); PA(20:4(5Z,8Z,10E,14Z)-OH(12S)/14:1(9Z)); PA(20:4(5Z,8Z,10E,14Z)-OH(12S)/15:0); PA(20:4(5Z,8Z,10E,14Z)-OH(12S)/16:0); PA(20:4(5Z,8Z,10E,14Z)-OH(12S)/16:1(9Z)); PA(20:4(5Z,8Z,10E,14Z)-OH(12S)/17:0); PA(20:4(5Z,8Z,10E,14Z)-OH(12S)/18:0); PA(20:4(5Z,8Z,10E,14Z)-OH(12S)/18:1(11Z)); PA(20:4(5Z,8Z,10E,14Z)-OH(12S)/18:1(9Z)); PA(20:4(5Z,8Z,10E,14Z)-OH(12S)/18:2(9Z,11Z)); PA(20:4(5Z,8Z,10E,14Z)-OH(12S)/18:2(9Z,12Z)); PA(20:4(5Z,8Z,10E,14Z)-OH(12S)/18:3(6Z,9Z,12Z)); PA(20:4(5Z,8Z,10E,14Z)-OH(12S)/18:3(9Z,12Z,15Z)); PA(20:4(5Z,8Z,10E,14Z)-OH(12S)/18:4(6Z,9Z,12Z,15Z)); PA(20:4(5Z,8Z,10E,14Z)-OH(12S)/19:0); PA(20:4(5Z,8Z,10E,14Z)-OH(12S)/19:2(10Z,13Z)); PA(20:4(5Z,8Z,10E,14Z)-OH(12S)/20:0); PA(20:4(5Z,8Z,10E,14Z)-OH(12S)/20:1(11Z)); PA(20:4(5Z,8Z,10E,14Z)-OH(12S)/20:2(11Z,14Z)); PA(20:4(5Z,8Z,10E,14Z)-OH(12S)/20:3(5Z,8Z,11Z)); PA(20:4(5Z,8Z,10E,14Z)-OH(12S)/20:3(8Z,11Z,14Z)); PA(20:4(5Z,8Z,10E,14Z)-OH(12S)/20:4(5Z,8Z,11Z,14Z)); PA(20:4(5Z,8Z,10E,14Z)-OH(12S)/20:4(8Z,11Z,14Z,17Z)); PA(20:4(5Z,8Z,10E,14Z)-OH(12S)/20:5(5Z,8Z,11Z,14Z,17Z)); PA(20:4(5Z,8Z,10E,14Z)-OH(12S)/21:0); PA(20:4(5Z,8Z,10E,14Z)-OH(12S)/22:0); PA(20:4(5Z,8Z,10E,14Z)-OH(12S)/22:1(13Z)); PA(20:4(5Z,8Z,10E,14Z)-OH(12S)/22:2(13Z,16Z)); PA(20:4(5Z,8Z,10E,14Z)-OH(12S)/22:4(7Z,10Z,13Z,16Z)); PA(20:4(5Z,8Z,10E,14Z)-OH(12S)/22:5(4Z,7Z,10Z,13Z,16Z)); PA(20:4(5Z,8Z,10E,14Z)-OH(12S)/22:5(7Z,10Z,13Z,16Z,19Z)); PA(20:4(5Z,8Z,10E,14Z)-OH(12S)/22:6(4Z,7Z,10Z,13Z,16Z,19Z)); PA(20:4(5Z,8Z,10E,14Z)-OH(12S)/24:0); PA(20:4(5Z,8Z,10E,14Z)-OH(12S)/24:1(15Z)); PA(20:4(5Z,8Z,10E,14Z)-OH(12S)/2:0); PA(20:4(5Z,8Z,10E,14Z)-OH(12S)/8:0); PA(20:4(5Z,8Z,10E,14Z)-OH(12S)/a-13:0); PA(20:4(5Z,8Z,10E,14Z)-OH(12S)/a-15:0); PA(20:4(5Z,8Z,10E,14Z)-OH(12S)/a-17:0); PA(20:4(5Z,8Z,10E,14Z)-OH(12S)/a-21:0); PA(20:4(5Z,8Z,10E,14Z)-OH(12S)/a-25:0); PA(20:4(5Z,8Z,10E,14Z)-OH(12S)/i-12:0); PA(20:4(5Z,8Z,10E,14Z)-OH(12S)/i-13:0); PA(20:4(5Z,8Z,10E,14Z)-OH(12S)/i-14:0); PA(20:4(5Z,8Z,10E,14Z)-OH(12S)/i-15:0); PA(20:4(5Z,8Z,10E,14Z)-OH(12S)/i-16:0); PA(20:4(5Z,8Z,10E,14Z)-OH(12S)/i-17:0); PA(20:4(5Z,8Z,10E,14Z)-OH(12S)/i-18:0); PA(20:4(5Z,8Z,10E,14Z)-OH(12S)/i-19:0); PA(20:4(5Z,8Z,10E,14Z)-OH(12S)/i-20:0); PA(20:4(5Z,8Z,10E,14Z)-OH(12S)/i-21:0); PA(20:4(5Z,8Z,10E,14Z)-OH(12S)/i-22:0); PA(20:4(5Z,8Z,10E,14Z)-OH(12S)/i-24:0); PA(20:4(5Z,8Z,10E,14Z)-OH(12S)/P-16:0); PA(20:4(5Z,8Z,11Z,13E)+=O(15)/10:0); PA(20:4(5Z,8Z,11Z,13E)+=O(15)/12:0); PA(20:4(5Z,8Z,11Z,13E)+=O(15)/13:0); PA(20:4(5Z,8Z,11Z,13E)+=O(15)/14:0); PA(20:4(5Z,8Z,11Z,13E)+=O(15)/14:1(9Z)); PA(20:4(5Z,8Z,11Z,13E)+=O(15)/15:0); PA(20:4(5Z,8Z,11Z,13E)+=O(15)/16:0); PA(20:4(5Z,8Z,11Z,13E)+=O(15)/16:1(9Z)); PA(20:4(5Z,8Z,11Z,13E)+=O(15)/17:0); PA(20:4(5Z,8Z,11Z,13E)+=O(15)/18:0); PA(20:4(5Z,8Z,11Z,13E)+=O(15)/18:1(11Z)); PA(20:4(5Z,8Z,11Z,13E)+=O(15)/18:1(9Z)); PA(20:4(5Z,8Z,11Z,13E)+=O(15)/18:2(9Z,11Z)); PA(20:4(5Z,8Z,11Z,13E)+=O(15)/18:2(9Z,12Z)); PA(20:4(5Z,8Z,11Z,13E)+=O(15)/18:3(6Z,9Z,12Z)); PA(20:4(5Z,8Z,11Z,13E)+=O(15)/18:3(9Z,12Z,15Z)); PA(20:4(5Z,8Z,11Z,13E)+=O(15)/18:4(6Z,9Z,12Z,15Z)); PA(20:4(5Z,8Z,11Z,13E)+=O(15)/19:0); PA(20:4(5Z,8Z,11Z,13E)+=O(15)/19:2(10Z,13Z)); PA(20:4(5Z,8Z,11Z,13E)+=O(15)/20:0); PA(20:4(5Z,8Z,11Z,13E)+=O(15)/20:1(11Z)); PA(20:4(5Z,8Z,11Z,13E)+=O(15)/20:2(11Z,14Z)); PA(20:4(5Z,8Z,11Z,13E)+=O(15)/20:3(5Z,8Z,11Z)); PA(20:4(5Z,8Z,11Z,13E)+=O(15)/20:3(8Z,11Z,14Z)); PA(20:4(5Z,8Z,11Z,13E)+=O(15)/20:4(5Z,8Z,11Z,14Z)); PA(20:4(5Z,8Z,11Z,13E)+=O(15)/20:4(8Z,11Z,14Z,17Z)); PA(20:4(5Z,8Z,11Z,13E)+=O(15)/20:5(5Z,8Z,11Z,14Z,17Z)); PA(20:4(5Z,8Z,11Z,13E)+=O(15)/21:0); PA(20:4(5Z,8Z,11Z,13E)+=O(15)/22:0); PA(20:4(5Z,8Z,11Z,13E)+=O(15)/22:1(13Z)); PA(20:4(5Z,8Z,11Z,13E)+=O(15)/22:2(13Z,16Z)); PA(20:4(5Z,8Z,11Z,13E)+=O(15)/22:4(7Z,10Z,13Z,16Z)); PA(20:4(5Z,8Z,11Z,13E)+=O(15)/22:5(4Z,7Z,10Z,13Z,16Z)); PA(20:4(5Z,8Z,11Z,13E)+=O(15)/22:5(7Z,10Z,13Z,16Z,19Z)); PA(20:4(5Z,8Z,11Z,13E)+=O(15)/22:6(4Z,7Z,10Z,13Z,16Z,19Z)); PA(20:4(5Z,8Z,11Z,13E)+=O(15)/24:0); PA(20:4(5Z,8Z,11Z,13E)+=O(15)/24:1(15Z)); PA(20:4(5Z,8Z,11Z,13E)+=O(15)/2:0); PA(20:4(5Z,8Z,11Z,13E)+=O(15)/8:0); PA(20:4(5Z,8Z,11Z,13E)+=O(15)/a-13:0); PA(20:4(5Z,8Z,11Z,13E)+=O(15)/a-15:0); PA(20:4(5Z,8Z,11Z,13E)+=O(15)/a-17:0); PA(20:4(5Z,8Z,11Z,13E)+=O(15)/a-21:0); PA(20:4(5Z,8Z,11Z,13E)+=O(15)/a-25:0); PA(20:4(5Z,8Z,11Z,13E)+=O(15)/i-12:0); PA(20:4(5Z,8Z,11Z,13E)+=O(15)/i-13:0); PA(20:4(5Z,8Z,11Z,13E)+=O(15)/i-14:0); PA(20:4(5Z,8Z,11Z,13E)+=O(15)/i-15:0); PA(20:4(5Z,8Z,11Z,13E)+=O(15)/i-16:0); PA(20:4(5Z,8Z,11Z,13E)+=O(15)/i-17:0); PA(20:4(5Z,8Z,11Z,13E)+=O(15)/i-18:0); PA(20:4(5Z,8Z,11Z,13E)+=O(15)/i-19:0); PA(20:4(5Z,8Z,11Z,13E)+=O(15)/i-20:0); PA(20:4(5Z,8Z,11Z,13E)+=O(15)/i-21:0); PA(20:4(5Z,8Z,11Z,13E)+=O(15)/i-22:0); PA(20:4(5Z,8Z,11Z,13E)+=O(15)/i-24:0); PA(20:4(5Z,8Z,11Z,13E)+=O(15)/P-16:0); PA(20:4(5Z,8Z,11Z,13E)-OH(15S)/10:0); PA(20:4(5Z,8Z,11Z,13E)-OH(15S)/12:0); PA(20:4(5Z,8Z,11Z,13E)-OH(15S)/13:0); PA(20:4(5Z,8Z,11Z,13E)-OH(15S)/14:0); PA(20:4(5Z,8Z,11Z,13E)-OH(15S)/14:1(9Z)); PA(20:4(5Z,8Z,11Z,13E)-OH(15S)/15:0); PA(20:4(5Z,8Z,11Z,13E)-OH(15S)/16:0); PA(20:4(5Z,8Z,11Z,13E)-OH(15S)/16:1(9Z)); PA(20:4(5Z,8Z,11Z,13E)-OH(15S)/17:0); PA(20:4(5Z,8Z,11Z,13E)-OH(15S)/18:0); PA(20:4(5Z,8Z,11Z,13E)-OH(15S)/18:1(11Z)); PA(20:4(5Z,8Z,11Z,13E)-OH(15S)/18:1(9Z)); PA(20:4(5Z,8Z,11Z,13E)-OH(15S)/18:2(9Z,11Z)); PA(20:4(5Z,8Z,11Z,13E)-OH(15S)/18:2(9Z,12Z)); PA(20:4(5Z,8Z,11Z,13E)-OH(15S)/18:3(6Z,9Z,12Z)); PA(20:4(5Z,8Z,11Z,13E)-OH(15S)/18:3(9Z,12Z,15Z)); PA(20:4(5Z,8Z,11Z,13E)-OH(15S)/18:4(6Z,9Z,12Z,15Z)); PA(20:4(5Z,8Z,11Z,13E)-OH(15S)/19:0); PA(20:4(5Z,8Z,11Z,13E)-OH(15S)/19:2(10Z,13Z)); PA(20:4(5Z,8Z,11Z,13E)-OH(15S)/20:0); PA(20:4(5Z,8Z,11Z,13E)-OH(15S)/20:1(11Z)); PA(20:4(5Z,8Z,11Z,13E)-OH(15S)/20:2(11Z,14Z)); PA(20:4(5Z,8Z,11Z,13E)-OH(15S)/20:3(5Z,8Z,11Z)); PA(20:4(5Z,8Z,11Z,13E)-OH(15S)/20:3(8Z,11Z,14Z)); PA(20:4(5Z,8Z,11Z,13E)-OH(15S)/20:4(5Z,8Z,11Z,14Z)); PA(20:4(5Z,8Z,11Z,13E)-OH(15S)/20:4(8Z,11Z,14Z,17Z)); PA(20:4(5Z,8Z,11Z,13E)-OH(15S)/20:5(5Z,8Z,11Z,14Z,17Z)); PA(20:4(5Z,8Z,11Z,13E)-OH(15S)/21:0); PA(20:4(5Z,8Z,11Z,13E)-OH(15S)/22:0); PA(20:4(5Z,8Z,11Z,13E)-OH(15S)/22:1(13Z)); PA(20:4(5Z,8Z,11Z,13E)-OH(15S)/22:2(13Z,16Z)); PA(20:4(5Z,8Z,11Z,13E)-OH(15S)/22:4(7Z,10Z,13Z,16Z)); PA(20:4(5Z,8Z,11Z,13E)-OH(15S)/22:5(4Z,7Z,10Z,13Z,16Z)); PA(20:4(5Z,8Z,11Z,13E)-OH(15S)/22:5(7Z,10Z,13Z,16Z,19Z)); PA(20:4(5Z,8Z,11Z,13E)-OH(15S)/22:6(4Z,7Z,10Z,13Z,16Z,19Z)); PA(20:4(5Z,8Z,11Z,13E)-OH(15S)/24:0); PA(20:4(5Z,8Z,11Z,13E)-OH(15S)/24:1(15Z)); PA(20:4(5Z,8Z,11Z,13E)-OH(15S)/2:0); PA(20:4(5Z,8Z,11Z,13E)-OH(15S)/8:0); PA(20:4(5Z,8Z,11Z,13E)-OH(15S)/a-13:0); PA(20:4(5Z,8Z,11Z,13E)-OH(15S)/a-15:0); PA(20:4(5Z,8Z,11Z,13E)-OH(15S)/a-17:0); PA(20:4(5Z,8Z,11Z,13E)-OH(15S)/a-21:0); PA(20:4(5Z,8Z,11Z,13E)-OH(15S)/a-25:0); PA(20:4(5Z,8Z,11Z,13E)-OH(15S)/i-12:0); PA(20:4(5Z,8Z,11Z,13E)-OH(15S)/i-13:0); PA(20:4(5Z,8Z,11Z,13E)-OH(15S)/i-14:0); PA(20:4(5Z,8Z,11Z,13E)-OH(15S)/i-15:0); PA(20:4(5Z,8Z,11Z,13E)-OH(15S)/i-16:0); PA(20:4(5Z,8Z,11Z,13E)-OH(15S)/i-17:0); PA(20:4(5Z,8Z,11Z,13E)-OH(15S)/i-18:0); PA(20:4(5Z,8Z,11Z,13E)-OH(15S)/i-19:0); PA(20:4(5Z,8Z,11Z,13E)-OH(15S)/i-20:0); PA(20:4(5Z,8Z,11Z,13E)-OH(15S)/i-21:0); PA(20:4(5Z,8Z,11Z,13E)-OH(15S)/i-22:0); PA(20:4(5Z,8Z,11Z,13E)-OH(15S)/i-24:0); PA(20:4(5Z,8Z,11Z,13E)-OH(15S)/P-16:0); PA(20:4(5Z,8Z,11Z,14Z)-OH(16R)/10:0); PA(20:4(5Z,8Z,11Z,14Z)-OH(16R)/12:0); PA(20:4(5Z,8Z,11Z,14Z)-OH(16R)/13:0); PA(20:4(5Z,8Z,11Z,14Z)-OH(16R)/14:0); PA(20:4(5Z,8Z,11Z,14Z)-OH(16R)/14:1(9Z)); PA(20:4(5Z,8Z,11Z,14Z)-OH(16R)/15:0); PA(20:4(5Z,8Z,11Z,14Z)-OH(16R)/16:0); PA(20:4(5Z,8Z,11Z,14Z)-OH(16R)/16:1(9Z)); PA(20:4(5Z,8Z,11Z,14Z)-OH(16R)/17:0); PA(20:4(5Z,8Z,11Z,14Z)-OH(16R)/18:0); PA(20:4(5Z,8Z,11Z,14Z)-OH(16R)/18:1(11Z)); PA(20:4(5Z,8Z,11Z,14Z)-OH(16R)/18:1(9Z)); PA(20:4(5Z,8Z,11Z,14Z)-OH(16R)/18:2(9Z,11Z)); PA(20:4(5Z,8Z,11Z,14Z)-OH(16R)/18:2(9Z,12Z)); PA(20:4(5Z,8Z,11Z,14Z)-OH(16R)/18:3(6Z,9Z,12Z)); PA(20:4(5Z,8Z,11Z,14Z)-OH(16R)/18:3(9Z,12Z,15Z)); PA(20:4(5Z,8Z,11Z,14Z)-OH(16R)/18:4(6Z,9Z,12Z,15Z)); PA(20:4(5Z,8Z,11Z,14Z)-OH(16R)/19:0); PA(20:4(5Z,8Z,11Z,14Z)-OH(16R)/19:2(10Z,13Z)); PA(20:4(5Z,8Z,11Z,14Z)-OH(16R)/20:0); PA(20:4(5Z,8Z,11Z,14Z)-OH(16R)/20:1(11Z)); PA(20:4(5Z,8Z,11Z,14Z)-OH(16R)/20:2(11Z,14Z)); PA(20:4(5Z,8Z,11Z,14Z)-OH(16R)/20:3(5Z,8Z,11Z)); PA(20:4(5Z,8Z,11Z,14Z)-OH(16R)/20:3(8Z,11Z,14Z)); PA(20:4(5Z,8Z,11Z,14Z)-OH(16R)/20:4(5Z,8Z,11Z,14Z)); PA(20:4(5Z,8Z,11Z,14Z)-OH(16R)/20:4(8Z,11Z,14Z,17Z)); PA(20:4(5Z,8Z,11Z,14Z)-OH(16R)/20:5(5Z,8Z,11Z,14Z,17Z)); PA(20:4(5Z,8Z,11Z,14Z)-OH(16R)/21:0); PA(20:4(5Z,8Z,11Z,14Z)-OH(16R)/22:0); PA(20:4(5Z,8Z,11Z,14Z)-OH(16R)/22:1(13Z)); PA(20:4(5Z,8Z,11Z,14Z)-OH(16R)/22:2(13Z,16Z)); PA(20:4(5Z,8Z,11Z,14Z)-OH(16R)/22:4(7Z,10Z,13Z,16Z)); PA(20:4(5Z,8Z,11Z,14Z)-OH(16R)/22:5(4Z,7Z,10Z,13Z,16Z)); PA(20:4(5Z,8Z,11Z,14Z)-OH(16R)/22:5(7Z,10Z,13Z,16Z,19Z)); PA(20:4(5Z,8Z,11Z,14Z)-OH(16R)/22:6(4Z,7Z,10Z,13Z,16Z,19Z)); PA(20:4(5Z,8Z,11Z,14Z)-OH(16R)/24:0); PA(20:4(5Z,8Z,11Z,14Z)-OH(16R)/24:1(15Z)); PA(20:4(5Z,8Z,11Z,14Z)-OH(16R)/2:0); PA(20:4(5Z,8Z,11Z,14Z)-OH(16R)/8:0); PA(20:4(5Z,8Z,11Z,14Z)-OH(16R)/a-13:0); PA(20:4(5Z,8Z,11Z,14Z)-OH(16R)/a-15:0); PA(20:4(5Z,8Z,11Z,14Z)-OH(16R)/a-17:0); PA(20:4(5Z,8Z,11Z,14Z)-OH(16R)/a-21:0); PA(20:4(5Z,8Z,11Z,14Z)-OH(16R)/a-25:0); PA(20:4(5Z,8Z,11Z,14Z)-OH(16R)/i-12:0); PA(20:4(5Z,8Z,11Z,14Z)-OH(16R)/i-13:0); PA(20:4(5Z,8Z,11Z,14Z)-OH(16R)/i-14:0); PA(20:4(5Z,8Z,11Z,14Z)-OH(16R)/i-15:0); PA(20:4(5Z,8Z,11Z,14Z)-OH(16R)/i-16:0); PA(20:4(5Z,8Z,11Z,14Z)-OH(16R)/i-17:0); PA(20:4(5Z,8Z,11Z,14Z)-OH(16R)/i-18:0); PA(20:4(5Z,8Z,11Z,14Z)-OH(16R)/i-19:0); PA(20:4(5Z,8Z,11Z,14Z)-OH(16R)/i-20:0); PA(20:4(5Z,8Z,11Z,14Z)-OH(16R)/i-21:0); PA(20:4(5Z,8Z,11Z,14Z)-OH(16R)/i-22:0); PA(20:4(5Z,8Z,11Z,14Z)-OH(16R)/i-24:0); PA(20:4(5Z,8Z,11Z,14Z)-OH(16R)/P-16:0); PA(20:4(5Z,8Z,11Z,14Z)-OH(17)/10:0); PA(20:4(5Z,8Z,11Z,14Z)-OH(17)/12:0); PA(20:4(5Z,8Z,11Z,14Z)-OH(17)/13:0); PA(20:4(5Z,8Z,11Z,14Z)-OH(17)/14:0); PA(20:4(5Z,8Z,11Z,14Z)-OH(17)/14:1(9Z)); PA(20:4(5Z,8Z,11Z,14Z)-OH(17)/15:0); PA(20:4(5Z,8Z,11Z,14Z)-OH(17)/16:0); PA(20:4(5Z,8Z,11Z,14Z)-OH(17)/16:1(9Z)); PA(20:4(5Z,8Z,11Z,14Z)-OH(17)/17:0); PA(20:4(5Z,8Z,11Z,14Z)-OH(17)/18:0); PA(20:4(5Z,8Z,11Z,14Z)-OH(17)/18:1(11Z)); PA(20:4(5Z,8Z,11Z,14Z)-OH(17)/18:1(9Z)); PA(20:4(5Z,8Z,11Z,14Z)-OH(17)/18:2(9Z,11Z)); PA(20:4(5Z,8Z,11Z,14Z)-OH(17)/18:2(9Z,12Z)); PA(20:4(5Z,8Z,11Z,14Z)-OH(17)/18:3(6Z,9Z,12Z)); PA(20:4(5Z,8Z,11Z,14Z)-OH(17)/18:3(9Z,12Z,15Z)); PA(20:4(5Z,8Z,11Z,14Z)-OH(17)/18:4(6Z,9Z,12Z,15Z)); PA(20:4(5Z,8Z,11Z,14Z)-OH(17)/19:0); PA(20:4(5Z,8Z,11Z,14Z)-OH(17)/19:2(10Z,13Z)); PA(20:4(5Z,8Z,11Z,14Z)-OH(17)/20:0); PA(20:4(5Z,8Z,11Z,14Z)-OH(17)/20:1(11Z)); PA(20:4(5Z,8Z,11Z,14Z)-OH(17)/20:2(11Z,14Z)); PA(20:4(5Z,8Z,11Z,14Z)-OH(17)/20:3(5Z,8Z,11Z)); PA(20:4(5Z,8Z,11Z,14Z)-OH(17)/20:3(8Z,11Z,14Z)); PA(20:4(5Z,8Z,11Z,14Z)-OH(17)/20:4(5Z,8Z,11Z,14Z)); PA(20:4(5Z,8Z,11Z,14Z)-OH(17)/20:4(8Z,11Z,14Z,17Z)); PA(20:4(5Z,8Z,11Z,14Z)-OH(17)/20:5(5Z,8Z,11Z,14Z,17Z)); PA(20:4(5Z,8Z,11Z,14Z)-OH(17)/21:0); PA(20:4(5Z,8Z,11Z,14Z)-OH(17)/22:0); PA(20:4(5Z,8Z,11Z,14Z)-OH(17)/22:1(13Z)); PA(20:4(5Z,8Z,11Z,14Z)-OH(17)/22:2(13Z,16Z)); PA(20:4(5Z,8Z,11Z,14Z)-OH(17)/22:4(7Z,10Z,13Z,16Z)); PA(20:4(5Z,8Z,11Z,14Z)-OH(17)/22:5(4Z,7Z,10Z,13Z,16Z)); PA(20:4(5Z,8Z,11Z,14Z)-OH(17)/22:5(7Z,10Z,13Z,16Z,19Z)); PA(20:4(5Z,8Z,11Z,14Z)-OH(17)/22:6(4Z,7Z,10Z,13Z,16Z,19Z)); PA(20:4(5Z,8Z,11Z,14Z)-OH(17)/24:0); PA(20:4(5Z,8Z,11Z,14Z)-OH(17)/24:1(15Z)); PA(20:4(5Z,8Z,11Z,14Z)-OH(17)/2:0); PA(20:4(5Z,8Z,11Z,14Z)-OH(17)/8:0); PA(20:4(5Z,8Z,11Z,14Z)-OH(17)/a-13:0); PA(20:4(5Z,8Z,11Z,14Z)-OH(17)/a-15:0); PA(20:4(5Z,8Z,11Z,14Z)-OH(17)/a-17:0); PA(20:4(5Z,8Z,11Z,14Z)-OH(17)/a-21:0); PA(20:4(5Z,8Z,11Z,14Z)-OH(17)/a-25:0); PA(20:4(5Z,8Z,11Z,14Z)-OH(17)/i-12:0); PA(20:4(5Z,8Z,11Z,14Z)-OH(17)/i-13:0); PA(20:4(5Z,8Z,11Z,14Z)-OH(17)/i-14:0); PA(20:4(5Z,8Z,11Z,14Z)-OH(17)/i-15:0); PA(20:4(5Z,8Z,11Z,14Z)-OH(17)/i-16:0); PA(20:4(5Z,8Z,11Z,14Z)-OH(17)/i-17:0); PA(20:4(5Z,8Z,11Z,14Z)-OH(17)/i-18:0); PA(20:4(5Z,8Z,11Z,14Z)-OH(17)/i-19:0); PA(20:4(5Z,8Z,11Z,14Z)-OH(17)/i-20:0); PA(20:4(5Z,8Z,11Z,14Z)-OH(17)/i-21:0); PA(20:4(5Z,8Z,11Z,14Z)-OH(17)/i-22:0); PA(20:4(5Z,8Z,11Z,14Z)-OH(17)/i-24:0); PA(20:4(5Z,8Z,11Z,14Z)-OH(17)/P-16:0); PA(20:4(5Z,8Z,11Z,14Z)-OH(18R)/10:0); PA(20:4(5Z,8Z,11Z,14Z)-OH(18R)/12:0); PA(20:4(5Z,8Z,11Z,14Z)-OH(18R)/13:0); PA(20:4(5Z,8Z,11Z,14Z)-OH(18R)/14:0); PA(20:4(5Z,8Z,11Z,14Z)-OH(18R)/14:1(9Z)); PA(20:4(5Z,8Z,11Z,14Z)-OH(18R)/15:0); PA(20:4(5Z,8Z,11Z,14Z)-OH(18R)/16:0); PA(20:4(5Z,8Z,11Z,14Z)-OH(18R)/16:1(9Z)); PA(20:4(5Z,8Z,11Z,14Z)-OH(18R)/17:0); PA(20:4(5Z,8Z,11Z,14Z)-OH(18R)/18:0); PA(20:4(5Z,8Z,11Z,14Z)-OH(18R)/18:1(11Z)); PA(20:4(5Z,8Z,11Z,14Z)-OH(18R)/18:1(9Z)); PA(20:4(5Z,8Z,11Z,14Z)-OH(18R)/18:2(9Z,11Z)); PA(20:4(5Z,8Z,11Z,14Z)-OH(18R)/18:2(9Z,12Z)); PA(20:4(5Z,8Z,11Z,14Z)-OH(18R)/18:3(6Z,9Z,12Z)); PA(20:4(5Z,8Z,11Z,14Z)-OH(18R)/18:3(9Z,12Z,15Z)); PA(20:4(5Z,8Z,11Z,14Z)-OH(18R)/18:4(6Z,9Z,12Z,15Z)); PA(20:4(5Z,8Z,11Z,14Z)-OH(18R)/19:0); PA(20:4(5Z,8Z,11Z,14Z)-OH(18R)/19:2(10Z,13Z)); PA(20:4(5Z,8Z,11Z,14Z)-OH(18R)/20:0); PA(20:4(5Z,8Z,11Z,14Z)-OH(18R)/20:1(11Z)); PA(20:4(5Z,8Z,11Z,14Z)-OH(18R)/20:2(11Z,14Z)); PA(20:4(5Z,8Z,11Z,14Z)-OH(18R)/20:3(5Z,8Z,11Z)); PA(20:4(5Z,8Z,11Z,14Z)-OH(18R)/20:3(8Z,11Z,14Z)); PA(20:4(5Z,8Z,11Z,14Z)-OH(18R)/20:4(5Z,8Z,11Z,14Z)); PA(20:4(5Z,8Z,11Z,14Z)-OH(18R)/20:4(8Z,11Z,14Z,17Z)); PA(20:4(5Z,8Z,11Z,14Z)-OH(18R)/20:5(5Z,8Z,11Z,14Z,17Z)); PA(20:4(5Z,8Z,11Z,14Z)-OH(18R)/21:0); PA(20:4(5Z,8Z,11Z,14Z)-OH(18R)/22:0); PA(20:4(5Z,8Z,11Z,14Z)-OH(18R)/22:1(13Z)); PA(20:4(5Z,8Z,11Z,14Z)-OH(18R)/22:2(13Z,16Z)); PA(20:4(5Z,8Z,11Z,14Z)-OH(18R)/22:4(7Z,10Z,13Z,16Z)); PA(20:4(5Z,8Z,11Z,14Z)-OH(18R)/22:5(4Z,7Z,10Z,13Z,16Z)); PA(20:4(5Z,8Z,11Z,14Z)-OH(18R)/22:5(7Z,10Z,13Z,16Z,19Z)); PA(20:4(5Z,8Z,11Z,14Z)-OH(18R)/22:6(4Z,7Z,10Z,13Z,16Z,19Z)); PA(20:4(5Z,8Z,11Z,14Z)-OH(18R)/24:0); PA(20:4(5Z,8Z,11Z,14Z)-OH(18R)/24:1(15Z)); PA(20:4(5Z,8Z,11Z,14Z)-OH(18R)/2:0); PA(20:4(5Z,8Z,11Z,14Z)-OH(18R)/8:0); PA(20:4(5Z,8Z,11Z,14Z)-OH(18R)/a-13:0); PA(20:4(5Z,8Z,11Z,14Z)-OH(18R)/a-15:0); PA(20:4(5Z,8Z,11Z,14Z)-OH(18R)/a-17:0); PA(20:4(5Z,8Z,11Z,14Z)-OH(18R)/a-21:0); PA(20:4(5Z,8Z,11Z,14Z)-OH(18R)/a-25:0); PA(20:4(5Z,8Z,11Z,14Z)-OH(18R)/i-12:0); PA(20:4(5Z,8Z,11Z,14Z)-OH(18R)/i-13:0); PA(20:4(5Z,8Z,11Z,14Z)-OH(18R)/i-14:0); PA(20:4(5Z,8Z,11Z,14Z)-OH(18R)/i-15:0); PA(20:4(5Z,8Z,11Z,14Z)-OH(18R)/i-16:0); PA(20:4(5Z,8Z,11Z,14Z)-OH(18R)/i-17:0); PA(20:4(5Z,8Z,11Z,14Z)-OH(18R)/i-18:0); PA(20:4(5Z,8Z,11Z,14Z)-OH(18R)/i-19:0); PA(20:4(5Z,8Z,11Z,14Z)-OH(18R)/i-20:0); PA(20:4(5Z,8Z,11Z,14Z)-OH(18R)/i-21:0); PA(20:4(5Z,8Z,11Z,14Z)-OH(18R)/i-22:0); PA(20:4(5Z,8Z,11Z,14Z)-OH(18R)/i-24:0); PA(20:4(5Z,8Z,11Z,14Z)-OH(18R)/P-16:0); PA(20:4(5Z,8Z,11Z,14Z)-OH(19S)/10:0); PA(20:4(5Z,8Z,11Z,14Z)-OH(19S)/12:0); PA(20:4(5Z,8Z,11Z,14Z)-OH(19S)/13:0); PA(20:4(5Z,8Z,11Z,14Z)-OH(19S)/14:0); PA(20:4(5Z,8Z,11Z,14Z)-OH(19S)/14:1(9Z)); PA(20:4(5Z,8Z,11Z,14Z)-OH(19S)/15:0); PA(20:4(5Z,8Z,11Z,14Z)-OH(19S)/16:0); PA(20:4(5Z,8Z,11Z,14Z)-OH(19S)/16:1(9Z)); PA(20:4(5Z,8Z,11Z,14Z)-OH(19S)/17:0); PA(20:4(5Z,8Z,11Z,14Z)-OH(19S)/18:0); PA(20:4(5Z,8Z,11Z,14Z)-OH(19S)/18:1(11Z)); PA(20:4(5Z,8Z,11Z,14Z)-OH(19S)/18:1(9Z)); PA(20:4(5Z,8Z,11Z,14Z)-OH(19S)/18:2(9Z,11Z)); PA(20:4(5Z,8Z,11Z,14Z)-OH(19S)/18:2(9Z,12Z)); PA(20:4(5Z,8Z,11Z,14Z)-OH(19S)/18:3(6Z,9Z,12Z)); PA(20:4(5Z,8Z,11Z,14Z)-OH(19S)/18:3(9Z,12Z,15Z)); PA(20:4(5Z,8Z,11Z,14Z)-OH(19S)/18:4(6Z,9Z,12Z,15Z)); PA(20:4(5Z,8Z,11Z,14Z)-OH(19S)/19:0); PA(20:4(5Z,8Z,11Z,14Z)-OH(19S)/19:2(10Z,13Z)); PA(20:4(5Z,8Z,11Z,14Z)-OH(19S)/20:0); PA(20:4(5Z,8Z,11Z,14Z)-OH(19S)/20:1(11Z)); PA(20:4(5Z,8Z,11Z,14Z)-OH(19S)/20:2(11Z,14Z)); PA(20:4(5Z,8Z,11Z,14Z)-OH(19S)/20:3(5Z,8Z,11Z)); PA(20:4(5Z,8Z,11Z,14Z)-OH(19S)/20:3(8Z,11Z,14Z)); PA(20:4(5Z,8Z,11Z,14Z)-OH(19S)/20:4(5Z,8Z,11Z,14Z)); PA(20:4(5Z,8Z,11Z,14Z)-OH(19S)/20:4(8Z,11Z,14Z,17Z)); PA(20:4(5Z,8Z,11Z,14Z)-OH(19S)/20:5(5Z,8Z,11Z,14Z,17Z)); PA(20:4(5Z,8Z,11Z,14Z)-OH(19S)/21:0); PA(20:4(5Z,8Z,11Z,14Z)-OH(19S)/22:0); PA(20:4(5Z,8Z,11Z,14Z)-OH(19S)/22:1(13Z)); PA(20:4(5Z,8Z,11Z,14Z)-OH(19S)/22:2(13Z,16Z)); PA(20:4(5Z,8Z,11Z,14Z)-OH(19S)/22:4(7Z,10Z,13Z,16Z)); PA(20:4(5Z,8Z,11Z,14Z)-OH(19S)/22:5(4Z,7Z,10Z,13Z,16Z)); PA(20:4(5Z,8Z,11Z,14Z)-OH(19S)/22:5(7Z,10Z,13Z,16Z,19Z)); PA(20:4(5Z,8Z,11Z,14Z)-OH(19S)/22:6(4Z,7Z,10Z,13Z,16Z,19Z)); PA(20:4(5Z,8Z,11Z,14Z)-OH(19S)/24:0); PA(20:4(5Z,8Z,11Z,14Z)-OH(19S)/24:1(15Z)); PA(20:4(5Z,8Z,11Z,14Z)-OH(19S)/2:0); PA(20:4(5Z,8Z,11Z,14Z)-OH(19S)/8:0); PA(20:4(5Z,8Z,11Z,14Z)-OH(19S)/a-13:0); PA(20:4(5Z,8Z,11Z,14Z)-OH(19S)/a-15:0); PA(20:4(5Z,8Z,11Z,14Z)-OH(19S)/a-17:0); PA(20:4(5Z,8Z,11Z,14Z)-OH(19S)/a-21:0); PA(20:4(5Z,8Z,11Z,14Z)-OH(19S)/a-25:0); PA(20:4(5Z,8Z,11Z,14Z)-OH(19S)/i-12:0); PA(20:4(5Z,8Z,11Z,14Z)-OH(19S)/i-13:0); PA(20:4(5Z,8Z,11Z,14Z)-OH(19S)/i-14:0); PA(20:4(5Z,8Z,11Z,14Z)-OH(19S)/i-15:0); PA(20:4(5Z,8Z,11Z,14Z)-OH(19S)/i-16:0); PA(20:4(5Z,8Z,11Z,14Z)-OH(19S)/i-17:0); PA(20:4(5Z,8Z,11Z,14Z)-OH(19S)/i-18:0); PA(20:4(5Z,8Z,11Z,14Z)-OH(19S)/i-19:0); PA(20:4(5Z,8Z,11Z,14Z)-OH(19S)/i-20:0); PA(20:4(5Z,8Z,11Z,14Z)-OH(19S)/i-21:0); PA(20:4(5Z,8Z,11Z,14Z)-OH(19S)/i-22:0); PA(20:4(5Z,8Z,11Z,14Z)-OH(19S)/i-24:0); PA(20:4(5Z,8Z,11Z,14Z)-OH(19S)/P-16:0); PA(20:4(5Z,8Z,11Z,14Z)-OH(20)/10:0); PA(20:4(5Z,8Z,11Z,14Z)-OH(20)/12:0); PA(20:4(5Z,8Z,11Z,14Z)-OH(20)/13:0); PA(20:4(5Z,8Z,11Z,14Z)-OH(20)/14:0); PA(20:4(5Z,8Z,11Z,14Z)-OH(20)/14:1(9Z)); PA(20:4(5Z,8Z,11Z,14Z)-OH(20)/15:0); PA(20:4(5Z,8Z,11Z,14Z)-OH(20)/16:0); PA(20:4(5Z,8Z,11Z,14Z)-OH(20)/16:1(9Z)); PA(20:4(5Z,8Z,11Z,14Z)-OH(20)/17:0); PA(20:4(5Z,8Z,11Z,14Z)-OH(20)/18:0); PA(20:4(5Z,8Z,11Z,14Z)-OH(20)/18:1(11Z)); PA(20:4(5Z,8Z,11Z,14Z)-OH(20)/18:1(9Z)); PA(20:4(5Z,8Z,11Z,14Z)-OH(20)/18:2(9Z,11Z)); PA(20:4(5Z,8Z,11Z,14Z)-OH(20)/18:2(9Z,12Z)); PA(20:4(5Z,8Z,11Z,14Z)-OH(20)/18:3(6Z,9Z,12Z)); PA(20:4(5Z,8Z,11Z,14Z)-OH(20)/18:3(9Z,12Z,15Z)); PA(20:4(5Z,8Z,11Z,14Z)-OH(20)/18:4(6Z,9Z,12Z,15Z)); PA(20:4(5Z,8Z,11Z,14Z)-OH(20)/19:0); PA(20:4(5Z,8Z,11Z,14Z)-OH(20)/19:2(10Z,13Z)); PA(20:4(5Z,8Z,11Z,14Z)-OH(20)/20:0); PA(20:4(5Z,8Z,11Z,14Z)-OH(20)/20:1(11Z)); PA(20:4(5Z,8Z,11Z,14Z)-OH(20)/20:2(11Z,14Z)); PA(20:4(5Z,8Z,11Z,14Z)-OH(20)/20:3(5Z,8Z,11Z)); PA(20:4(5Z,8Z,11Z,14Z)-OH(20)/20:3(8Z,11Z,14Z)); PA(20:4(5Z,8Z,11Z,14Z)-OH(20)/20:4(5Z,8Z,11Z,14Z)); PA(20:4(5Z,8Z,11Z,14Z)-OH(20)/20:4(8Z,11Z,14Z,17Z)); PA(20:4(5Z,8Z,11Z,14Z)-OH(20)/20:5(5Z,8Z,11Z,14Z,17Z)); PA(20:4(5Z,8Z,11Z,14Z)-OH(20)/21:0); PA(20:4(5Z,8Z,11Z,14Z)-OH(20)/22:0); PA(20:4(5Z,8Z,11Z,14Z)-OH(20)/22:1(13Z)); PA(20:4(5Z,8Z,11Z,14Z)-OH(20)/22:2(13Z,16Z)); PA(20:4(5Z,8Z,11Z,14Z)-OH(20)/22:4(7Z,10Z,13Z,16Z)); PA(20:4(5Z,8Z,11Z,14Z)-OH(20)/22:5(4Z,7Z,10Z,13Z,16Z)); PA(20:4(5Z,8Z,11Z,14Z)-OH(20)/22:5(7Z,10Z,13Z,16Z,19Z)); PA(20:4(5Z,8Z,11Z,14Z)-OH(20)/22:6(4Z,7Z,10Z,13Z,16Z,19Z)); PA(20:4(5Z,8Z,11Z,14Z)-OH(20)/24:0); PA(20:4(5Z,8Z,11Z,14Z)-OH(20)/24:1(15Z)); PA(20:4(5Z,8Z,11Z,14Z)-OH(20)/2:0); PA(20:4(5Z,8Z,11Z,14Z)-OH(20)/8:0); PA(20:4(5Z,8Z,11Z,14Z)-OH(20)/a-13:0); PA(20:4(5Z,8Z,11Z,14Z)-OH(20)/a-15:0); PA(20:4(5Z,8Z,11Z,14Z)-OH(20)/a-17:0); PA(20:4(5Z,8Z,11Z,14Z)-OH(20)/a-21:0); PA(20:4(5Z,8Z,11Z,14Z)-OH(20)/a-25:0); PA(20:4(5Z,8Z,11Z,14Z)-OH(20)/i-12:0); PA(20:4(5Z,8Z,11Z,14Z)-OH(20)/i-13:0); PA(20:4(5Z,8Z,11Z,14Z)-OH(20)/i-14:0); PA(20:4(5Z,8Z,11Z,14Z)-OH(20)/i-15:0); PA(20:4(5Z,8Z,11Z,14Z)-OH(20)/i-16:0); PA(20:4(5Z,8Z,11Z,14Z)-OH(20)/i-17:0); PA(20:4(5Z,8Z,11Z,14Z)-OH(20)/i-18:0); PA(20:4(5Z,8Z,11Z,14Z)-OH(20)/i-19:0); PA(20:4(5Z,8Z,11Z,14Z)-OH(20)/i-20:0); PA(20:4(5Z,8Z,11Z,14Z)-OH(20)/i-21:0); PA(20:4(5Z,8Z,11Z,14Z)-OH(20)/i-22:0); PA(20:4(5Z,8Z,11Z,14Z)-OH(20)/i-24:0); PA(20:4(5Z,8Z,11Z,14Z)-OH(20)/P-16:0); PA(20:4(5Z,8Z,11Z,14Z)/14:0); PA(20:4(5Z,8Z,11Z,14Z)/14:1(9Z)); PA(20:4(5Z,8Z,11Z,14Z)/15:0); PA(20:4(5Z,8Z,11Z,14Z)/16:0); PA(20:4(5Z,8Z,11Z,14Z)/16:1(9Z)); PA(20:4(5Z,8Z,11Z,14Z)/18:0); PA(20:4(5Z,8Z,11Z,14Z)/18:1(11Z)); PA(20:4(5Z,8Z,11Z,14Z)/18:1(12Z)-2OH(9,10)); PA(20:4(5Z,8Z,11Z,14Z)/18:1(12Z)-O(9S,10R)); PA(20:4(5Z,8Z,11Z,14Z)/18:1(9Z)); PA(20:4(5Z,8Z,11Z,14Z)/18:1(9Z)-O(12,13)); PA(20:4(5Z,8Z,11Z,14Z)/18:2(10E,12Z)+=O(9)); PA(20:4(5Z,8Z,11Z,14Z)/18:2(9Z,11E)+=O(13)); PA(20:4(5Z,8Z,11Z,14Z)/18:2(9Z,12Z)); PA(20:4(5Z,8Z,11Z,14Z)/18:3(10,12,15)-OH(9)); PA(20:4(5Z,8Z,11Z,14Z)/18:3(6Z,9Z,12Z)); PA(20:4(5Z,8Z,11Z,14Z)/18:3(9,11,15)-OH(13)); PA(20:4(5Z,8Z,11Z,14Z)/18:3(9Z,12Z,15Z)); PA(20:4(5Z,8Z,11Z,14Z)/18:4(6Z,9Z,12Z,15Z)); PA(20:4(5Z,8Z,11Z,14Z)/20:0); PA(20:4(5Z,8Z,11Z,14Z)/20:1(11Z)); PA(20:4(5Z,8Z,11Z,14Z)/20:2(11Z,14Z)); PA(20:4(5Z,8Z,11Z,14Z)/20:3(5Z,11Z,14Z)-O(8,9)); PA(20:4(5Z,8Z,11Z,14Z)/20:3(5Z,8Z,11Z)); PA(20:4(5Z,8Z,11Z,14Z)/20:3(5Z,8Z,11Z)-O(14R,15S)); PA(20:4(5Z,8Z,11Z,14Z)/20:3(5Z,8Z,14Z)-O(11S,12R)); PA(20:4(5Z,8Z,11Z,14Z)/20:3(6,8,11)-OH(5)); PA(20:4(5Z,8Z,11Z,14Z)/20:3(8Z,11Z,14Z)); PA(20:4(5Z,8Z,11Z,14Z)/20:3(8Z,11Z,14Z)-2OH(5,6)); PA(20:4(5Z,8Z,11Z,14Z)/20:3(8Z,11Z,14Z)-O(5,6)); PA(20:4(5Z,8Z,11Z,14Z)/20:4(5E,8Z,12Z,14Z)-OH(11R)); PA(20:4(5Z,8Z,11Z,14Z)/20:4(5Z,7E,11Z,14Z)-OH(9)); PA(20:4(5Z,8Z,11Z,14Z)/20:4(5Z,8Z,10E,14Z)-OH(12S)); PA(20:4(5Z,8Z,11Z,14Z)/20:4(5Z,8Z,11Z,13E)+=O(15)); PA(20:4(5Z,8Z,11Z,14Z)/20:4(5Z,8Z,11Z,13E)-OH(15S)); PA(20:4(5Z,8Z,11Z,14Z)/20:4(5Z,8Z,11Z,14Z)); PA(20:4(5Z,8Z,11Z,14Z)/20:4(5Z,8Z,11Z,14Z)-OH(16R)); PA(20:4(5Z,8Z,11Z,14Z)/20:4(5Z,8Z,11Z,14Z)-OH(17)); PA(20:4(5Z,8Z,11Z,14Z)/20:4(5Z,8Z,11Z,14Z)-OH(18R)); PA(20:4(5Z,8Z,11Z,14Z)/20:4(5Z,8Z,11Z,14Z)-OH(19S)); PA(20:4(5Z,8Z,11Z,14Z)/20:4(5Z,8Z,11Z,14Z)-OH(20)); PA(20:4(5Z,8Z,11Z,14Z)/20:4(6E,8Z,11Z,13E)-2OH(5S,15S)); PA(20:4(5Z,8Z,11Z,14Z)/20:4(6E,8Z,11Z,14Z)+=O(5)); PA(20:4(5Z,8Z,11Z,14Z)/20:4(6E,8Z,11Z,14Z)-OH(5S))